# 2-Oxocarboxylic acid metabolism - Zobellia laminariae
KEGG pathway zla01210
Organism: Zobellia laminariae (Prokaryotes > Bacteria > Bacteroidota > Zobellia)
Derived from the reference map by orthology, which does not show that the pathway is active here.
Only part of this genome's gene assignments is listed here.
Class: Pathway map

[Valine/isoleucine biosynthesis, pyruvate => valine / 2-oxobutanoate => isoleucine (module M00019, partly present)]
1. Pyruvate => (S)-2-Acetolactate. (S)-2-Acetolactate + CO2 <=> 2 Pyruvate (R00226, EC 2.2.1.6). Catalysed by acetolactate synthase I/III small subunit: ilvN (Q5W13_22085).
2. (S)-2-Acetolactate <=> 3-Hydroxy-3-methyl-2-oxobutanoic acid (R05071, EC 1.1.1.86). Catalysed by ketol-acid reductoisomerase: ilvC (Q5W13_22080).
3. 3-Hydroxy-3-methyl-2-oxobutanoic acid => (R)-2,3-Dihydroxy-3-methylbutanoate. (R)-2,3-Dihydroxy-3-methylbutanoate + NADP+ <=> 3-Hydroxy-3-methyl-2-oxobutanoic acid + NADPH + H+ (R04440, EC 1.1.1.86). Catalysed by ketol-acid reductoisomerase: ilvC.
Alternative to steps 2-3: (S)-2-Acetolactate => (R)-2,3-Dihydroxy-3-methylbutanoate. (R)-2,3-Dihydroxy-3-methylbutanoate + NADP+ <=> (S)-2-Acetolactate + NADPH + H+ (R04439, EC 1.1.1.86). Catalysed by ketol-acid reductoisomerase: ilvC.
4. (R)-2,3-Dihydroxy-3-methylbutanoate => 3-Methyl-2-oxobutanoic acid. Reaction R04441.
5. 3-Methyl-2-oxobutanoic acid <=> L-Valine. L-Valine + 2-Oxoglutarate <=> 3-Methyl-2-oxobutanoic acid + L-Glutamate (R01214, EC 2.6.1.42). Catalysed by branched-chain amino acid aminotransferase: Q5W13_14075, Q5W13_18560.
6. New starting compound: 2-Oxobutanoate => (S)-2-Aceto-2-hydroxybutanoate. Pyruvate + 2-Oxobutanoate <=> (S)-2-Aceto-2-hydroxybutanoate + CO2 (R08648, EC 2.2.1.6). Catalysed by acetolactate synthase I/III small subunit: ilvN.
7. (S)-2-Aceto-2-hydroxybutanoate <=> (R)-3-Hydroxy-3-methyl-2-oxopentanoate (R05069, EC 1.1.1.86). Catalysed by ketol-acid reductoisomerase: ilvC.
8. (R)-3-Hydroxy-3-methyl-2-oxopentanoate => (R)-2,3-Dihydroxy-3-methylpentanoate. (R)-2,3-Dihydroxy-3-methylpentanoate + NADP+ <=> (R)-3-Hydroxy-3-methyl-2-oxopentanoate + NADPH + H+ (R05068, EC 1.1.1.86). Catalysed by ketol-acid reductoisomerase: ilvC.
9. (R)-2,3-Dihydroxy-3-methylpentanoate => (S)-3-Methyl-2-oxopentanoic acid. Reaction R05070.
10. (S)-3-Methyl-2-oxopentanoic acid <=> L-Isoleucine. L-Isoleucine + 2-Oxoglutarate <=> (S)-3-Methyl-2-oxopentanoic acid + L-Glutamate (R02199, EC 2.6.1.42). Catalysed by branched-chain amino acid aminotransferase: Q5W13_14075, Q5W13_18560.

[Ornithine biosynthesis, glutamate => ornithine (module M00028, partly present)]
1. L-Glutamate => N-Acetyl-L-glutamate. Reaction R00259.
2. N-Acetyl-L-glutamate => N-Acetyl-L-glutamate 5-phosphate. ATP + N-Acetyl-L-glutamate <=> ADP + N-Acetyl-L-glutamate 5-phosphate (R02649, EC 2.7.2.8). Catalysed by acetylglutamate kinase: argB (Q5W13_06045).
3. N-Acetyl-L-glutamate 5-phosphate => N-Acetyl-L-glutamate 5-semialdehyde. N-Acetyl-L-glutamate 5-semialdehyde + Orthophosphate + NADP+ <=> N-Acetyl-L-glutamate 5-phosphate + NADPH + H+ (R03443, EC 1.2.1.38). Catalysed by N-acetyl-gamma-glutamyl-phosphate reductase: argC (Q5W13_06015).
4. N-Acetyl-L-glutamate 5-semialdehyde => N-Acetylornithine. N-Acetylornithine + 2-Oxoglutarate <=> N-Acetyl-L-glutamate 5-semialdehyde + L-Glutamate (R02283, EC 2.6.1.11). Catalysed by acetylornithine/N-succinyldiaminopimelate aminotransferase: Q5W13_06025.
5. N-Acetylornithine => L-Ornithine. N-Acetylornithine + H2O <=> Acetate + L-Ornithine (R00669, EC 3.5.1.16). Catalysed by acetylornithine deacetylase: Q5W13_06050.

[Leucine biosynthesis, 2-oxoisovalerate => 2-oxoisocaproate (module M00432, partly present)]
1. 3-Methyl-2-oxobutanoic acid + Acetyl-CoA => alpha-Isopropylmalate. alpha-Isopropylmalate + CoA <=> Acetyl-CoA + 3-Methyl-2-oxobutanoic acid + H2O (R01213, EC 2.3.3.13). Catalysed by 2-isopropylmalate synthase: Q5W13_17575.
2. alpha-Isopropylmalate => (2R,3S)-3-Isopropylmalate. alpha-Isopropylmalate <=> 2-Isopropylmaleate + H2O (R03968, EC 4.2.1.33). Catalysed by 3-isopropylmalate/(R)-2-methylmalate dehydratase small subunit: leuD (Q5W13_22050). Then: (2R,3S)-3-Isopropylmalate <=> 2-Isopropylmaleate + H2O (R04001, EC 4.2.1.33). Catalysed by 3-isopropylmalate/(R)-2-methylmalate dehydratase small subunit: leuD.
3. (2R,3S)-3-Isopropylmalate => 4-Methyl-2-oxopentanoate. (2R,3S)-3-Isopropylmalate + NAD+ <=> (2S)-2-Isopropyl-3-oxosuccinate + NADH + H+ (R04426, EC 1.1.1.85). Catalysed by 3-isopropylmalate dehydrogenase: leuB (Q5W13_22060). Then: 4-Methyl-2-oxopentanoate + CO2 <=> (2S)-2-Isopropyl-3-oxosuccinate (R01652). Non-enzymatic.

[Further reactions]
(R)-2-Methylmalate => 2-Methylmaleate. (R)-2-Methylmalate <=> 2-Methylmaleate + H2O (R03896, EC 4.2.1.35). Catalysed by 3-isopropylmalate/(R)-2-methylmalate dehydratase small subunit: leuD.
2-Methylmaleate => D-erythro-3-Methylmalate. 2-Methylmaleate + H2O <=> D-erythro-3-Methylmalate (R03898, EC 4.2.1.35). Catalysed by 3-isopropylmalate/(R)-2-methylmalate dehydratase small subunit: leuD.
D-erythro-3-Methylmalate => 2-Oxobutanoate. 2-Oxobutanoate + CO2 + NADH + H+ <=> D-erythro-3-Methylmalate + NAD+ (R00994, EC 1.1.1.85). Catalysed by 3-isopropylmalate dehydrogenase: leuB.
Oxaloacetate + Acetyl-CoA => Citrate. Citrate + CoA <=> Acetyl-CoA + H2O + Oxaloacetate (R00351, EC 2.3.3.1). Catalysed by citrate synthase: Q5W13_12575.
Links 2-Oxoglutarate + L-Phenylalanine and L-Glutamate + Phenylpyruvate. L-Phenylalanine + 2-Oxoglutarate <=> Phenylpyruvate + L-Glutamate (R00694, EC 2.6.1.1). Catalysed by aspartate aminotransferase: Q5W13_03325, Q5W13_03630.
Links 2-Oxoglutarate + L-Tyrosine and L-Glutamate + 3-(4-Hydroxyphenyl)pyruvate. L-Tyrosine + 2-Oxoglutarate <=> 3-(4-Hydroxyphenyl)pyruvate + L-Glutamate (R00734, EC 2.6.1.1). Catalysed by aspartate aminotransferase: Q5W13_03325, Q5W13_03630.
2-Oxoglutarate => Succinyl-CoA. 2-Oxoglutarate + CoA + NAD+ <=> Succinyl-CoA + CO2 + NADH + H+ (R08549, EC 1.2.1.105). Catalysed by dihydrolipoyl dehydrogenase: lpdA (Q5W13_02330); 2-oxoglutarate dehydrogenase E2 component (dihydrolipoamide succinyltransferase): Q5W13_02725, odhB (Q5W13_11565).
2-Oxoadipate => Glutaryl-CoA. 2-Oxoadipate + CoA + NAD+ <=> Glutaryl-CoA + CO2 + NADH + H+ (R01933, EC 1.2.1.-). Catalysed by dihydrolipoyl dehydrogenase: lpdA; 2-oxoglutarate dehydrogenase E2 component (dihydrolipoamide succinyltransferase): Q5W13_02725, odhB.
Pyruvate => Acetyl-CoA. Pyruvate + CoA + NAD+ <=> Acetyl-CoA + CO2 + NADH + H+ (R00209, EC 1.2.1.104). Catalysed by pyruvate dehydrogenase E1 component subunit alpha: pdhA (Q5W13_04360); pyruvate dehydrogenase E1 component subunit beta: Q5W13_04225; dihydrolipoyl dehydrogenase: lpdA.
3-Methyl-2-oxobutanoic acid => 2-Methylpropanoyl-CoA. 3-Methyl-2-oxobutanoic acid + CoA + NAD+ <=> 2-Methylpropanoyl-CoA + CO2 + NADH + H+ (R01210, EC 1.2.1.25). Catalysed by dihydrolipoyl dehydrogenase: lpdA; 2-oxoisovalerate dehydrogenase E1 component: Q5W13_19750.
2-Oxobutanoate <=> (S)-2-Aminobutanoate. (S)-2-Aminobutanoate + 2-Oxoglutarate <=> 2-Oxobutanoate + L-Glutamate (R10991, EC 2.6.1.42). Catalysed by branched-chain amino acid aminotransferase: Q5W13_14075, Q5W13_18560.
(S)-3-Methyl-2-oxopentanoic acid => (S)-2-Methylbutanoyl-CoA. (S)-3-Methyl-2-oxopentanoic acid + CoA + NAD+ <=> (S)-2-Methylbutanoyl-CoA + CO2 + NADH + H+ (R03171, EC 1.2.1.25). Catalysed by dihydrolipoyl dehydrogenase: lpdA; 2-oxoisovalerate dehydrogenase E1 component: Q5W13_19750.
Oxaloacetate <=> L-Aspartate. L-Aspartate + 2-Oxoglutarate <=> Oxaloacetate + L-Glutamate (R00355, EC 2.6.1.1). Catalysed by aspartate aminotransferase: Q5W13_03325, Q5W13_03630.
alpha-Isopropylmalate => (2R,3S)-3-Isopropylmalate. (2R,3S)-3-Isopropylmalate <=> alpha-Isopropylmalate (R10170, EC 4.2.1.33). Catalysed by 3-isopropylmalate/(R)-2-methylmalate dehydratase small subunit: leuD.
(2R,3S)-3-Isopropylmalate => 4-Methyl-2-oxopentanoate. (2R,3S)-3-Isopropylmalate + NAD+ <=> 4-Methyl-2-oxopentanoate + CO2 + NADH + H+ (R10052, EC 1.1.1.85). Catalysed by 3-isopropylmalate dehydrogenase: leuB.
4-Methyl-2-oxopentanoate <=> L-Leucine. L-Leucine + 2-Oxoglutarate <=> 4-Methyl-2-oxopentanoate + L-Glutamate (R01090, EC 2.6.1.42). Catalysed by branched-chain amino acid aminotransferase: Q5W13_14075, Q5W13_18560.
4-Methyl-2-oxopentanoate => 3-Methylbutanoyl-CoA. 4-Methyl-2-oxopentanoate + CoA + NAD+ <=> 3-Methylbutanoyl-CoA + CO2 + NADH + H+ (R01651, EC 1.2.1.25). Catalysed by dihydrolipoyl dehydrogenase: lpdA; 2-oxoisovalerate dehydrogenase E1 component: Q5W13_19750.
L-Alanine <=> Pyruvate. L-Alanine + Glyoxylate <=> Pyruvate + Glycine (R00369, EC 2.6.1.44). Catalysed by alanine-glyoxylate transaminase / serine-glyoxylate transaminase / serine-pyruvate transaminase: Q5W13_15940.
Links 2-Oxo-5-methylthiopentanoic acid and Homomethionine. 2-Oxo-5-methylthiopentanoic acid + L-Amino acid <=> Homomethionine + 2-Oxo acid (R08622, EC 2.6.1.-). Catalysed by branched-chain amino acid aminotransferase: Q5W13_14075, Q5W13_18560.
Links 2-Oxo-6-methylthiohexanoic acid and Dihomomethionine. 2-Oxo-6-methylthiohexanoic acid + L-Amino acid <=> Dihomomethionine + 2-Oxo acid (R08626, EC 2.6.1.-). Catalysed by branched-chain amino acid aminotransferase: Q5W13_14075, Q5W13_18560.
